sboModelWorkspacePostProteins (franciscozorrilla/Chalmers-iGEM2018): Reactions with no subsystem (part 1 of 8)
Organism: Saccharomyces cerevisiae S288C
1504 reactions and 260 genes.

- UDP-D-glucose [cytoplasm] -> (1->6)-beta-D-glucan [cell envelope] + H+ [cytoplasm] + UDP [cytoplasm]. 1,6-beta-glucan synthase, encoded by SKN1 or KRE6.
- 0.716087 (1->3)-beta-D-glucan [cell envelope] + 0.239185 (1->6)-beta-D-glucan [cell envelope] + 0.285686 glycogen [cytoplasm] + 0.680151 mannan [cytoplasm] + 0.115049 trehalose [cytoplasm] -> carbohydrate [cytoplasm]. carbohydrate pseudoreaction, no gene assigned.
- 61.9779 ATP + 61.9779 H2O + lipid + 0.00099 riboflavin + 0.02 sulphate + 1e-06 heme a + protein + carbohydrate + RNA + DNA -> 61.9779 ADP + biomass + 61.9779 H+ + 61.9779 phosphate in the cytoplasm. biomass pseudoreaction, no gene assigned.
- 3-hexaprenyl-4-hydroxybenzoic acid + 0.5 oxygen -> 3-hexaprenyl-4,5-dihydroxybenzoic acid in the cytoplasm. 3-hexaprenyl-4,5-dihydroxybenzoate hydroxylase, encoded by YAH1 or ARH1.
- 3-hexaprenyl-4,5-dihydroxybenzoic acid [cytoplasm] <-> 3-hexaprenyl-4,5-dihydroxybenzoic acid [mitochondrion]. 3-hexaprenyl-4,5-dihydroxybenzoate transport, no gene assigned.
- 3-hexaprenyl-4-hydroxy-5-methoxybenzoic acid + H+ -> 2-hexaprenyl-6-methoxyphenol + CO2 in the mitochondrion. 3-hexaprenyl-4-hydroxy-5-methoxybenzoate decarboxylase, encoded by PAD1 and FDC1.
- 4-amino-4-deoxychorismate -> 4-aminobenzoate + H+ + pyruvate in the cytoplasm. 4-aminobenzoate synthase (EC 4.1.3.38), encoded by ABZ2.
- 4-aminobenzoate [cytoplasm] <-> 4-aminobenzoate [extracellular]. 4-aminobenzoate transport, no gene assigned.
- 4-aminobenzoate [cytoplasm] <-> 4-aminobenzoate [mitochondrion]. 4-aminobenzoate transport, no gene assigned.
- (R)-lactate [cytoplasm] + pyruvate [mitochondrion] <-> (R)-lactate [mitochondrion] + pyruvate [cytoplasm]. D-lactate/pyruvate antiport, no gene assigned.
- H+ [extracellular] + pyruvate [extracellular] <-> H+ [cytoplasm] + pyruvate [cytoplasm]. pyruvate transport, encoded by JEN1.
- H+ [cytoplasm] + pyruvate [cytoplasm] -> H+ [mitochondrion] + pyruvate [mitochondrion]. pyruvate transport, encoded by (MPC1 and MPC3) or (MPC1 and MPC2).
- 4-hydroxybenzoyl-CoA + H2O -> 4-hydroxybenzoate + CoA + H+ in the mitochondrion. 4-hydroxybenzoate formation, no gene assigned.
- 4-hydroxybenzoate [cytoplasm] <-> 4-hydroxybenzoate [mitochondrion]. 4-hydroxybenzoate transport, no gene assigned.
- 4-diphospho-1D-myo-inositol pentakisphosphate + H2O <-> 2 H+ + myo-inositol hexakisphosphate + phosphate in the cytoplasm. 4PP-IP5 depyrophosphorylation to IP6 (EC 2.7.4.21, 2.7.4.24, 3.6.1.52, 3.6.1.60), encoded by VIP1 or DDP1.
- 6-diphospho-1D-myo-inositol pentakisphosphate + H2O <-> 2 H+ + myo-inositol hexakisphosphate + phosphate in the cytoplasm. 6PP-IP5 depyrophosphorylation to IP6 (EC 2.7.4.21, 2.7.4.24, 3.6.1.52, 3.6.1.60), encoded by VIP1 or DDP1.
- myo-inositol hexakisphosphate [cytoplasm] <-> myo-inositol hexakisphosphate [nucleus]. inositol hexakisphosphate transport, no gene assigned.
- 5-diphospho-1D-myo-inositol pentakisphosphate + H2O -> 2 H+ + myo-inositol hexakisphosphate + phosphate in the cytoplasm. 5-diphosphoinositol-1,2,3,4,6-pentakisphosphate diphosphohydrolase (EC 3.6.1.52, 3.6.1.60), encoded by DDP1.
- S-methyl-5-thio-alpha-D-ribose 1-phosphate <-> S-methyl-5-thio-D-ribulose 1-phosphate in the cytoplasm. 5-methylthioribose-1-phosphate isomerase, encoded by MRI1.
- S-methyl-5-thio-D-ribulose 1-phosphate -> 5-(methylsulfanyl)-2,3-dioxopentyl phosphate + H2O in the cytoplasm. 5-methylthio-5-deoxy-D-ribulose 1-phosphate dehydratase, encoded by MDE1.
- 5-diphospho-1D-myo-inositol pentakisphosphate + 2 H+ + phosphate <-> 4,5-bis(diphospho)-1D-myo-inositol tetrakisphosphate + H2O in the cytoplasm. 5PP-IP5 pyrophosphorylation to 4,5-PP2-IP4 (EC 2.7.4.21, 2.7.4.24), encoded by VIP1.
- 5-diphospho-1D-myo-inositol pentakisphosphate + 2 H+ + phosphate <-> 5,6-bis(diphospho)-1D-myo-inositol tetrakisphosphate + H2O in the cytoplasm. 5PP-IP5 pyrophosphorylation to 5,6-PP2-IP4 (EC 2.7.4.21, 2.7.4.24), encoded by VIP1.
- 5,6-bis(diphospho)-1D-myo-inositol tetrakisphosphate + 3 H2O -> 6 H+ + myo-inositol 1,3,4,5,6-pentakisphosphate + 3 phosphate in the cytoplasm. diphosphoinositol-1,3,4,6-tetrakisphosphate diphosphohydrolase (EC 3.6.1.52, 3.6.1.60), encoded by DDP1.
- myo-inositol 1,3,4,5,6-pentakisphosphate [cytoplasm] <-> myo-inositol 1,3,4,5,6-pentakisphosphate [nucleus]. 1D-myo-inositol 1,3,4,5,6-pentakisphosphate diffusion, no gene assigned.
- CoA + H2O -> adenosine 3',5'-bismonophosphate + 2 H+ + pantetheine 4'-phosphate in the mitochondrion. acyl carrier protein synthase (EC 2.7.8.7), encoded by PPT2.
- adenosine 3',5'-bismonophosphate [cytoplasm] <-> adenosine 3',5'-bismonophosphate [mitochondrion]. adenosine 3',5'-bisphosphate transport, no gene assigned.
- pantetheine 4'-phosphate [cytoplasm] <-> pantetheine 4'-phosphate [mitochondrion]. panthetheine 4'-phosphate transport, no gene assigned.
- ATP + H+ + pantetheine 4'-phosphate -> 3'-dephospho-CoA + diphosphate in the mitochondrion. panthetheine-phosphate adenylyltransferase, no gene assigned.
- 2',3'-cyclic AMP + H+ + H2O -> adenosine 2'-phosphate in the cytoplasm. ADP-ribose 2,3-cyclic phosphodiesterase (EC 3.1.4.37), encoded by CPD1.
- FADH2 + fumarate <-> FAD + succinate in the mitochondrion. fumarate reductase (EC 1.3.1.6), encoded by FRD1.
- geranylgeranyl diphosphate + isopentenyl diphosphate -> diphosphate + pentaprenyl diphosphate in the cytoplasm. geranylgeranyltranstransferase, no gene assigned.
- pentaprenyl diphosphate [cytoplasm] <-> pentaprenyl diphosphate [mitochondrion]. pentaprenyl diphosphate transport, no gene assigned.
- 2 glutathione + hydrogen peroxide <-> glutathione disulfide + 2 H2O in the mitochondrion. glutathione peroxidase, mitochondria, encoded by GRX5.
- CoA + L-2-amino-3-oxobutanoate -> acetyl-CoA + L-glycine in the cytoplasm. glycine C-acetyltransferase, no gene assigned.
- 2-methylbutanol + acetyl-CoA -> 2-methylbutyl acetate + CoA in the cytoplasm. alcohol acetyltransferase (2-methylbutanol) (EC 2.3.1.84), encoded by ATF2 or ATF1.
- 2-methylbutyl acetate [cytoplasm] -> 2-methylbutyl acetate [extracellular]. 2-methylbutyl transport, no gene assigned.
- acetyl-CoA + ethanol -> CoA + ethyl acetate in the cytoplasm. alcohol acetyltransferase (ethanol) (EC 2.3.1.84), encoded by ATF2 or ATF1.
- ethyl acetate + H2O -> acetate + ethanol + H+ in the cytoplasm. ethyl acetate-hydrolyzing esterase (EC 3.1.-.-), encoded by IAH1.
- acetate [cytoplasm] <-> acetate [extracellular]. acetate transport, encoded by ADY2.
- acetate [cytoplasm] <-> acetate [nucleus]. acetate transport, no gene assigned.
- ethanol [cytoplasm] <-> ethanol [extracellular]. ethanol transport, no gene assigned.
- ethanol [cytoplasm] <-> ethanol [mitochondrion]. ethanol transport, mitochondrial, no gene assigned.
- ethyl acetate [cytoplasm] -> ethyl acetate [extracellular]. acetic ester transport, no gene assigned.
- acetyl-CoA + isoamylol -> CoA + isoamyl acetate in the cytoplasm. alcohol acetyltransferase (isoamyl alcohol) (EC 2.3.1.84), encoded by ATF2 or ATF1.
- H2O + isoamyl acetate -> acetate + H+ + isoamylol in the cytoplasm. isoamyl acetate-hydrolyzing esterase (EC 3.1.-.-), encoded by IAH1.
- isoamylol [cytoplasm] <-> isoamylol [extracellular]. isoamyl alcohol transport, no gene assigned.
- isoamylol [cytoplasm] <-> isoamylol [mitochondrion]. isoamyl alcohol transport, no gene assigned.
- isoamyl acetate [cytoplasm] -> isoamyl acetate [extracellular]. isoamyl acetate transport, no gene assigned.
- acetyl-CoA + isobutanol -> CoA + isobutyl acetate in the cytoplasm. alcohol acetyltransferase (isobutyl alcohol) (EC 2.3.1.84), encoded by ATF2 or ATF1.
- H2O + isobutyl acetate -> acetate + H+ + isobutanol in the cytoplasm. isobutyl acetate-hydrolyzing esterase (EC 3.1.-.-), encoded by IAH1.
- isobutanol [cytoplasm] <-> isobutanol [extracellular]. isobutyl alcohol transport, no gene assigned.
- isobutanol [cytoplasm] <-> isobutanol [mitochondrion]. isobutyl alcohol transport, no gene assigned.
- isobutyl acetate [cytoplasm] -> isobutyl acetate [extracellular]. isobutyl acetate transport, no gene assigned.
- 2-phenylethanol + acetyl-CoA -> CoA + phenethyl acetate in the cytoplasm. alcohol acetyltransferase (phenylethanol alcohol) (EC 2.3.1.84), encoded by ATF2 or ATF1.
- phenethyl acetate [cytoplasm] -> phenethyl acetate [extracellular]. phenethyl acetate transport, no gene assigned.
- acetyl-CoA + L-serine -> CoA + O-acetyl-L-serine in the cytoplasm. serine O-acetyltransferase, encoded by (NAT1 and NAT2 and ARD1) or (NAT1 and NAT2).
- acetyl-CoA [cytoplasm] <-> acetyl-CoA [nucleus]. acetyl-CoA transport, no gene assigned.
- acetyl-CoA + spermine -> CoA + H+ + N(1)-acetylspermine in the cytoplasm. diamine transaminase, encoded by PAA1.
- acetyl-CoA + spermidine -> CoA + H+ + N(1)-acetylspermidine in the cytoplasm. spermidine acetyltransferase, no gene assigned.
- H+ [extracellular] + L-glycine [extracellular] <-> H+ [cytoplasm] + L-glycine [cytoplasm]. glycine transport, encoded by AGP1 or GAP1 or TAT2 or PUT4 or DIP5.
- L-glycine [cytoplasm] <-> L-glycine [mitochondrion]. glycine transport, no gene assigned.
- H+ + L-cysteine + L-glycine + O-acetyl-L-homoserine + ribose-5-phosphate -> 4-methyl-5-(2-phosphonooxyethyl)thiazole + acetate + ammonium + CO2 + gamma-aminobutyrate + 3 H2O + pyruvate in the cytoplasm. thiazole phosphate synthesis (ribose 5-phosphate), no gene assigned.
- gamma-aminobutyrate [cytoplasm] <-> gamma-aminobutyrate [mitochondrion]. 4-aminobutyrate transport, no gene assigned.
- D-xylulose 5-phosphate + H+ + L-cysteine + L-glycine + O-acetyl-L-homoserine -> 4-methyl-5-(2-phosphonooxyethyl)thiazole + acetate + ammonium + CO2 + gamma-aminobutyrate + 3 H2O + pyruvate in the cytoplasm. thiazole phosphate synthesis (xylulose 5-phosphate), no gene assigned.
- heme o + NADH + oxygen -> H2O + heme a + NAD in the mitochondrion. heme O monooxygenase (EC 1.18.1.6), encoded by COX15 or (ARH1 and YAH1).
- heme a [mitochondrion] <-> heme a [cytoplasm]. heme a transport, no gene assigned.
- hydrogen peroxide + TRX1 -> 2 H2O + TRX1 disulphide in the cytoplasm. hydrogen peroxide reductase (thioredoxin) (EC 1.11.1.15), encoded by (TSA2 and TRX2) or (TSA2 and TRX1).
- TRX1 disulphide [cytoplasm] <-> TRX1 disulphide [peroxisome]. oxidized thioredoxin transport, no gene assigned.
- hydrogen peroxide + TRX1 -> 2 H2O + TRX1 disulphide in the mitochondrion. hydrogen peroxide reductase (thioredoxin) (EC 1.11.1.15), encoded by PRX1 and TRX3.
- H2O + L-asparagine -> ammonium + L-aspartate in the extracellular. L-asparaginase (EC 3.5.1.1), encoded by ASP3-1 or ASP3-2 or ASP3-3 or ASP3-4.
- H+ [extracellular] + L-aspartate [extracellular] <-> H+ [cytoplasm] + L-aspartate [cytoplasm]. L-aspartate transport, encoded by AGP3 or GAP1 or DIP5.
- L-aspartate [cytoplasm] + L-glutamate [peroxisome] <-> L-aspartate [peroxisome] + L-glutamate [cytoplasm]. aspartate-glutamate transporter, no gene assigned.
- 4-methylthio-2-oxobutanoate + L-glutamate -> 2-oxoglutarate + L-methionine in the cytoplasm. 2-keto-4-methylthiobutyrate transamination, encoded by BAT1 or BAT2 or ARO8 or ARO9.
- 2-oxoglutarate + oxygen + taurine -> aminoacetaldehyde + CO2 + H+ + succinate + sulphite in the cytoplasm. taurine dioxygenase (EC 1.14.11.-), encoded by JLP1.
- FADH2 + fumarate <-> FAD + succinate in the cytoplasm. soluble fumarate reductase (EC 1.3.1.6), encoded by FRD1.
- FMNH2 + fumarate <-> FMN + succinate in the cytoplasm. fumarate reductase (FMN) (EC 1.3.1.6), encoded by FRD1.
- FMN + H+ + NADH -> FMNH2 + NAD in the cytoplasm. FMN reductase (EC 1.5.1.39), encoded by LOT6.
- FMN + H+ + NADPH -> FMNH2 + NADP(+) in the cytoplasm. FMN reductase (EC 1.5.1.39), encoded by LOT6.
- D-arabinose + NADP(+) -> D-arabinono-1,4-lactone + H+ + NADPH in the cytoplasm. D-arabinose 1-dehydrogenase (NADP) (EC 1.1.1.117), encoded by ARA1.
- D-arabinono-1,4-lactone + oxygen <-> dehydro-D-arabinono-1,4-lactone + hydrogen peroxide in the cytoplasm. D-arabinono-1,4-lactone oxidase (EC 1.1.3.37), encoded by ALO1.
- NADP(+) [cytoplasm] <-> NADP(+) [endoplasmic reticulum]. NADP(+) transport, no gene assigned.
- NADP(+) [cytoplasm] <-> NADP(+) [endoplasmic reticulum membrane]. NADP(+) transport, cytoplasm-ER membrane, no gene assigned.
- NADP(+) [cytoplasm] <-> NADP(+) [lipid particle]. NADP(+) transport, cytoplasm-lipid particle, no gene assigned.
- phosphate [mitochondrion] + succinate [cytoplasm] -> phosphate [cytoplasm] + succinate [mitochondrion]. succinate transport, encoded by DIC1.
- fumarate [mitochondrion] + succinate [cytoplasm] -> fumarate [cytoplasm] + succinate [mitochondrion]. succinate-fumarate transport, encoded by SFC1.
- fumarate [extracellular] <-> fumarate [cytoplasm]. formate transport, no gene assigned.
- succinate [extracellular] <-> succinate [cytoplasm]. succinate transport, no gene assigned.
- sulphite [cytoplasm] -> sulphite [extracellular]. sulfite transport, encoded by SSU1.
- 2-oxoadipic acid [mitochondrion] + 2-oxoglutarate [cytoplasm] <-> 2-oxoadipic acid [cytoplasm] + 2-oxoglutarate [mitochondrion]. 2-oxoadipate and 2-oxoglutarate transport, encoded by ODC2 or ODC1.
- 2-oxoglutarate [cytoplasm] + citrate [mitochondrion] <-> 2-oxoglutarate [mitochondrion] + citrate [cytoplasm]. AKG transporter, mitochonrial, encoded by YHM2.
- (S)-malate [cytoplasm] + 2-oxoglutarate [mitochondrion] -> (S)-malate [mitochondrion] + 2-oxoglutarate [cytoplasm]. oxoglutarate/malate exchange, encoded by ODC2 or ODC1.
- (S)-malate [mitochondrion] + citrate [cytoplasm] <-> (S)-malate [cytoplasm] + citrate [mitochondrion]. citrate transport, encoded by CTP1.
- (S)-malate [cytoplasm] + phosphate [mitochondrion] -> (S)-malate [mitochondrion] + phosphate [cytoplasm]. malate transport, encoded by DIC1.
- (S)-malate [extracellular] + 2-oxoglutarate [cytoplasm] <-> (S)-malate [cytoplasm] + 2-oxoglutarate [extracellular]. alpha-ketoglutarate/malate transporter, no gene assigned.
- (S)-malate [cytoplasm] + citrate [peroxisome] <-> (S)-malate [peroxisome] + citrate [cytoplasm]. citrate/malate antiport, no gene assigned.
- (S)-malate [peroxisome] + oxaloacetate [cytoplasm] <-> (S)-malate [cytoplasm] + oxaloacetate [peroxisome]. malate/oxaloacetate shuttle, no gene assigned.
- (S)-malate [extracellular] <-> (S)-malate [cytoplasm]. L-malate transport, no gene assigned.
- citrate [cytoplasm] + phosphoenolpyruvate [mitochondrion] <-> citrate [mitochondrion] + phosphoenolpyruvate [cytoplasm]. citrate transport, encoded by CTP1.
- citrate [cytoplasm] + isocitrate [mitochondrion] <-> citrate [mitochondrion] + isocitrate [cytoplasm]. citrate transport, encoded by CTP1.
- citrate [cytoplasm] + isocitrate [peroxisome] <-> citrate [peroxisome] + isocitrate [cytoplasm]. citrate/isocitrate antiport, no gene assigned.
- citrate [extracellular] <-> citrate [cytoplasm]. citrate transport, no gene assigned.
- 2-oxoglutarate [extracellular] <-> 2-oxoglutarate [cytoplasm]. 2-oxoglutarate transport, no gene assigned.
- 2-oxoglutarate [cytoplasm] <-> 2-oxoglutarate [nucleus]. 2-oxoglutarate transport, no gene assigned.
- 2-oxoglutarate [cytoplasm] <-> 2-oxoglutarate [peroxisome]. AKG transporter, peroxisome, no gene assigned.
- H+ [extracellular] + L-methionine [extracellular] <-> H+ [cytoplasm] + L-methionine [cytoplasm]. L-methionine transport, encoded by BAP2 or AGP1 or BAP3 or GNP1 or MUP1 or MUP3 or GAP1.
- L-aspartate [mitochondrion] + L-glutamate [cytoplasm] -> L-aspartate [cytoplasm] + L-glutamate [mitochondrion]. aspartate-glutamate transporter, encoded by AGC1.
- L-glutamate [cytoplasm] -> L-glutamate [mitochondrion]. L-glutamate transport, encoded by AGC1.
- H+ [extracellular] + L-glutamate [extracellular] <-> H+ [cytoplasm] + L-glutamate [cytoplasm]. L-glutamate transport, encoded by AGP1 or AGP3 or GAP1 or DIP5.
- L-glutamate [cytoplasm] <-> L-glutamate [nucleus]. L-glutamate transport, no gene assigned.
- (S)-lactaldehyde + H2O + NAD -> (S)-lactate + 2 H+ + NADH in the cytoplasm. lactaldehyde dehydrogenase, encoded by GRE2.
- (S)-lactate [cytoplasm] <-> (S)-lactate [mitochondrion]. L-lactate transport, encoded by JEN1.
- H2O + leukotriene A4 <-> (5S,6S)-di-HETE in the cytoplasm. leukotriene A4 hydrolase (EC 3.3.2.6), encoded by LAP2.
- H2O + leukotriene A4 <-> (5S,6S)-di-HETE in the nucleus. leukotriene A4 hydrolase (EC 3.3.2.6), encoded by LAP2.
- H2O + leukotriene A4 <-> Delta(6)-trans,Delta(8)-cis-leukotriene B4 in the cytoplasm. leukotriene A4 hydrolase (EC 3.3.2.6), encoded by LAP2.
- H2O + leukotriene A4 <-> Delta(6)-trans,Delta(8)-cis-leukotriene B4 in the nucleus. leukotriene A4 hydrolase (EC 3.3.2.6), encoded by LAP2.
- H2O + leukotriene A4 <-> leukotriene B4 in the cytoplasm. leukotriene A4 hydrolase (EC 3.3.2.6), encoded by LAP2.
- H2O + leukotriene A4 <-> leukotriene B4 in the nucleus. leukotriene A4 hydrolase (EC 3.3.2.6), encoded by LAP2.
- H+ [cytoplasm] + NADH [cytoplasm] + ubiquinone-6 [mitochondrion] -> NAD [cytoplasm] + ubiquinol-6 [mitochondrion]. NADH dehydrogenase, cytosolic/mitochondrial (EC 1.6.5.9), encoded by NDE2 or NDE1.
- H+ + NADH + ubiquinone-6 -> NAD + ubiquinol-6 in the mitochondrion. NADH:ubiquinone oxidoreductase (EC 1.6.5.9), encoded by NDI1.
- H2O + UDP -> H+ + phosphate + UMP in the Golgi. nucleoside diphosphatase (EC 3.6.1.42), encoded by GDA1.
- GDP + H2O -> GMP + H+ + phosphate in the Golgi. nucleoside-diphosphatase (GDP), Golgi (EC 3.6.1.42), encoded by GDA1.
- GDP-alpha-D-mannose [cytoplasm] + GMP [Golgi] -> GDP-alpha-D-mannose [Golgi] + GMP [cytoplasm]. GDP-mannose antiport, encoded by VRG4.
- GDP-alpha-D-mannose + inositol-P-ceramide A (C24) -> GDP + mannosylinositol phosphorylceramide A (C24) in the Golgi. MIPC synthase (EC 2.-.-.-, 2.4.-.-), encoded by (CSG2 and CSH1) or (CSG2 and SUR1).
- mannosylinositol phosphorylceramide A (C24) [Golgi] + 1-phosphatidyl-1D-myo-inositol (1-16:0, 2-16:1) [Golgi membrane] -> inositol phosphomannosylinositol phosphoceramide A (C24) [Golgi] + diglyceride (1-16:0, 2-16:1) [Golgi membrane]. inositolphosphotransferase (PI (1-16:0, 2-16:1) MIPC-A (C24)) (EC 2.-.-.-), encoded by IPT1.
- inositol phosphomannosylinositol phosphoceramide A (C24) [Golgi] -> 1.29853 inositol phosphomannosylinositol phosphoceramide backbone [Golgi] + 0.284483 C18:0 chain [cytoplasm] + 0.368644 C24:0 chain [cytoplasm]. inositol phosphomannosylinositol phosphoceramide A (C24) [Golgi] SLIME rxn, no gene assigned.
- inositol phosphomannosylinositol phosphoceramide backbone [Golgi] -> inositol phosphomannosylinositol phosphoceramide backbone [cytoplasm]. inositol phosphomannosylinositol phosphoceramide transport, no gene assigned.
- 0.00808584 C16:0 chain + 0.0237302 C16:1 chain + 0.00226632 C18:0 chain + 0.00870664 C18:1 chain -> lipid - tails in the cytoplasm. lipid pseudoreaction - tail, no gene assigned.
- lipid - backbones + lipid - tails -> lipid in the cytoplasm. lipid pseudoreaction - merge, no gene assigned.
- inositol phosphomannosylinositol phosphoceramide A (C24) [Golgi] <-> inositol phosphomannosylinositol phosphoceramide A (C24) [endoplasmic reticulum]. M(IP)2C transport, no gene assigned.
- diglyceride (1-16:0, 2-16:1) [endoplasmic reticulum membrane] <-> diglyceride (1-16:0, 2-16:1) [Golgi membrane]. diglyceride (1-16:0, 2-16:1) transport, ER membrane-Golgi membrane, no gene assigned.
- mannosylinositol phosphorylceramide A (C24) [Golgi] + 1-phosphatidyl-1D-myo-inositol (1-16:1, 2-16:1) [Golgi membrane] -> inositol phosphomannosylinositol phosphoceramide A (C24) [Golgi] + diglyceride (1-16:1, 2-16:1) [Golgi membrane]. inositolphosphotransferase (PI (1-16:1, 2-16:1) MIPC-A (C24)) (EC 2.-.-.-), encoded by IPT1.
- diglyceride (1-16:1, 2-16:1) [endoplasmic reticulum membrane] <-> diglyceride (1-16:1, 2-16:1) [Golgi membrane]. diglyceride (1-16:1, 2-16:1) transport, ER membrane-Golgi membrane, no gene assigned.
- mannosylinositol phosphorylceramide A (C24) [Golgi] + 1-phosphatidyl-1D-myo-inositol (1-18:0, 2-16:1) [Golgi membrane] -> inositol phosphomannosylinositol phosphoceramide A (C24) [Golgi] + diglyceride (1-18:0, 2-16:1) [Golgi membrane]. inositolphosphotransferase (PI (1-18:0, 2-16:1) MIPC-A (C24)) (EC 2.-.-.-), encoded by IPT1.
- diglyceride (1-18:0, 2-16:1) [endoplasmic reticulum membrane] <-> diglyceride (1-18:0, 2-16:1) [Golgi membrane]. diglyceride (1-18:0, 2-16:1) transport, ER membrane-Golgi membrane, no gene assigned.
- mannosylinositol phosphorylceramide A (C24) [Golgi] + 1-phosphatidyl-1D-myo-inositol (1-18:1, 2-16:1) [Golgi membrane] -> inositol phosphomannosylinositol phosphoceramide A (C24) [Golgi] + diglyceride (1-18:1, 2-16:1) [Golgi membrane]. inositolphosphotransferase (PI (1-18:1, 2-16:1) MIPC-A (C24)) (EC 2.-.-.-), encoded by IPT1.
- diglyceride (1-18:1, 2-16:1) [endoplasmic reticulum membrane] <-> diglyceride (1-18:1, 2-16:1) [Golgi membrane]. diglyceride (1-18:1, 2-16:1) transport, ER membrane-Golgi membrane, no gene assigned.
- mannosylinositol phosphorylceramide A (C24) [Golgi] + 1-phosphatidyl-1D-myo-inositol (1-16:0, 2-18:1) [Golgi membrane] -> inositol phosphomannosylinositol phosphoceramide A (C24) [Golgi] + diglyceride (1-16:0, 2-18:1) [Golgi membrane]. inositolphosphotransferase (PI (1-16:0, 2-18:1) MIPC-A (C24)) (EC 2.-.-.-), encoded by IPT1.
- diglyceride (1-16:0, 2-18:1) [endoplasmic reticulum membrane] <-> diglyceride (1-16:0, 2-18:1) [Golgi membrane]. diglyceride (1-16:0, 2-18:1) transport, ER membrane-Golgi membrane, no gene assigned.
- mannosylinositol phosphorylceramide A (C24) [Golgi] + 1-phosphatidyl-1D-myo-inositol (1-16:1, 2-18:1) [Golgi membrane] -> inositol phosphomannosylinositol phosphoceramide A (C24) [Golgi] + diglyceride (1-16:1, 2-18:1) [Golgi membrane]. inositolphosphotransferase (PI (1-16:1, 2-18:1) MIPC-A (C24)) (EC 2.-.-.-), encoded by IPT1.
- diglyceride (1-16:1, 2-18:1) [endoplasmic reticulum membrane] <-> diglyceride (1-16:1, 2-18:1) [Golgi membrane]. diglyceride (1-16:1, 2-18:1) transport, ER membrane-Golgi membrane, no gene assigned.
- mannosylinositol phosphorylceramide A (C24) [Golgi] + 1-phosphatidyl-1D-myo-inositol (1-18:0, 2-18:1) [Golgi membrane] -> inositol phosphomannosylinositol phosphoceramide A (C24) [Golgi] + diglyceride (1-18:0, 2-18:1) [Golgi membrane]. inositolphosphotransferase (PI (1-18:0, 2-18:1) MIPC-A (C24)) (EC 2.-.-.-), encoded by IPT1.
- diglyceride (1-18:0, 2-18:1) [endoplasmic reticulum membrane] <-> diglyceride (1-18:0, 2-18:1) [Golgi membrane]. diglyceride (1-18:0, 2-18:1) transport, ER membrane-Golgi membrane, no gene assigned.
- mannosylinositol phosphorylceramide A (C24) [Golgi] + 1-phosphatidyl-1D-myo-inositol (1-18:1, 2-18:1) [Golgi membrane] -> inositol phosphomannosylinositol phosphoceramide A (C24) [Golgi] + diglyceride (1-18:1, 2-18:1) [Golgi membrane]. inositolphosphotransferase (PI (1-18:1, 2-18:1) MIPC-A (C24)) (EC 2.-.-.-), encoded by IPT1.
- diglyceride (1-18:1, 2-18:1) [endoplasmic reticulum membrane] <-> diglyceride (1-18:1, 2-18:1) [Golgi membrane]. diglyceride (1-18:1, 2-18:1) transport, ER membrane-Golgi membrane, no gene assigned.
- mannosylinositol phosphorylceramide A (C24) [Golgi] -> 1.05641 mannosylinositol phosphorylceramide backbone [Golgi] + 0.284483 C18:0 chain [cytoplasm] + 0.368644 C24:0 chain [cytoplasm]. mannosylinositol phosphorylceramide A (C24) [Golgi] SLIME rxn, no gene assigned.
- mannosylinositol phosphorylceramide backbone [Golgi] -> mannosylinositol phosphorylceramide backbone [cytoplasm]. mannosylinositol phosphorylceramide transport, no gene assigned.
- mannosylinositol phosphorylceramide A (C24) [Golgi] <-> mannosylinositol phosphorylceramide A (C24) [endoplasmic reticulum]. MIPC transport, no gene assigned.
- GDP-alpha-D-mannose + inositol-P-ceramide A (C26) -> GDP + mannosylinositol phosphorylceramide A (C26) in the Golgi. MIPC synthase (EC 2.-.-.-, 2.4.-.-), encoded by (CSG2 and CSH1) or (CSG2 and SUR1).
- mannosylinositol phosphorylceramide A (C26) [Golgi] + 1-phosphatidyl-1D-myo-inositol (1-16:0, 2-16:1) [Golgi membrane] -> inositol phosphomannosylinositol phosphoceramide A (C26) [Golgi] + diglyceride (1-16:0, 2-16:1) [Golgi membrane]. inositolphosphotransferase (PI (1-16:0, 2-16:1) MIPC-A (C26)) (EC 2.-.-.-), encoded by IPT1.
- inositol phosphomannosylinositol phosphoceramide A (C26) [Golgi] -> 1.32658 inositol phosphomannosylinositol phosphoceramide backbone [Golgi] + 0.284483 C18:0 chain [cytoplasm] + 0.396698 C26:0 chain [cytoplasm]. inositol phosphomannosylinositol phosphoceramide A (C26) [Golgi] SLIME rxn, no gene assigned.
- inositol phosphomannosylinositol phosphoceramide A (C26) [Golgi] <-> inositol phosphomannosylinositol phosphoceramide A (C26) [endoplasmic reticulum]. M(IP)2C transport, no gene assigned.
- mannosylinositol phosphorylceramide A (C26) [Golgi] + 1-phosphatidyl-1D-myo-inositol (1-16:1, 2-16:1) [Golgi membrane] -> inositol phosphomannosylinositol phosphoceramide A (C26) [Golgi] + diglyceride (1-16:1, 2-16:1) [Golgi membrane]. inositolphosphotransferase (PI (1-16:1, 2-16:1) MIPC-A (C26)) (EC 2.-.-.-), encoded by IPT1.
- mannosylinositol phosphorylceramide A (C26) [Golgi] + 1-phosphatidyl-1D-myo-inositol (1-18:0, 2-16:1) [Golgi membrane] -> inositol phosphomannosylinositol phosphoceramide A (C26) [Golgi] + diglyceride (1-18:0, 2-16:1) [Golgi membrane]. inositolphosphotransferase (PI (1-18:0, 2-16:1) MIPC-A (C26)) (EC 2.-.-.-), encoded by IPT1.
- mannosylinositol phosphorylceramide A (C26) [Golgi] + 1-phosphatidyl-1D-myo-inositol (1-18:1, 2-16:1) [Golgi membrane] -> inositol phosphomannosylinositol phosphoceramide A (C26) [Golgi] + diglyceride (1-18:1, 2-16:1) [Golgi membrane]. inositolphosphotransferase (PI (1-18:1, 2-16:1) MIPC-A (C26)) (EC 2.-.-.-), encoded by IPT1.
- mannosylinositol phosphorylceramide A (C26) [Golgi] + 1-phosphatidyl-1D-myo-inositol (1-16:0, 2-18:1) [Golgi membrane] -> inositol phosphomannosylinositol phosphoceramide A (C26) [Golgi] + diglyceride (1-16:0, 2-18:1) [Golgi membrane]. inositolphosphotransferase (PI (1-16:0, 2-18:1) MIPC-A (C26)) (EC 2.-.-.-), encoded by IPT1.
- mannosylinositol phosphorylceramide A (C26) [Golgi] + 1-phosphatidyl-1D-myo-inositol (1-16:1, 2-18:1) [Golgi membrane] -> inositol phosphomannosylinositol phosphoceramide A (C26) [Golgi] + diglyceride (1-16:1, 2-18:1) [Golgi membrane]. inositolphosphotransferase (PI (1-16:1, 2-18:1) MIPC-A (C26)) (EC 2.-.-.-), encoded by IPT1.
- mannosylinositol phosphorylceramide A (C26) [Golgi] + 1-phosphatidyl-1D-myo-inositol (1-18:0, 2-18:1) [Golgi membrane] -> inositol phosphomannosylinositol phosphoceramide A (C26) [Golgi] + diglyceride (1-18:0, 2-18:1) [Golgi membrane]. inositolphosphotransferase (PI (1-18:0, 2-18:1) MIPC-A (C26)) (EC 2.-.-.-), encoded by IPT1.
- mannosylinositol phosphorylceramide A (C26) [Golgi] + 1-phosphatidyl-1D-myo-inositol (1-18:1, 2-18:1) [Golgi membrane] -> inositol phosphomannosylinositol phosphoceramide A (C26) [Golgi] + diglyceride (1-18:1, 2-18:1) [Golgi membrane]. inositolphosphotransferase (PI (1-18:1, 2-18:1) MIPC-A (C26)) (EC 2.-.-.-), encoded by IPT1.
- mannosylinositol phosphorylceramide A (C26) [Golgi] -> 1.08446 mannosylinositol phosphorylceramide backbone [Golgi] + 0.284483 C18:0 chain [cytoplasm] + 0.396698 C26:0 chain [cytoplasm]. mannosylinositol phosphorylceramide A (C26) [Golgi] SLIME rxn, no gene assigned.
- mannosylinositol phosphorylceramide A (C26) [Golgi] <-> mannosylinositol phosphorylceramide A (C26) [endoplasmic reticulum]. MIPC transport, no gene assigned.
- GDP-alpha-D-mannose + inositol-P-ceramide B' (C24) -> GDP + mannosylinositol phosphorylceramide B' (C24) in the Golgi. MIPC synthase (EC 2.-.-.-, 2.4.-.-), encoded by (CSG2 and CSH1) or (CSG2 and SUR1).
- mannosylinositol phosphorylceramide B' (C24) [Golgi] + 1-phosphatidyl-1D-myo-inositol (1-16:0, 2-16:1) [Golgi membrane] -> inositol phosphomannosylinositol phosphoceramide B' (C24) [Golgi] + diglyceride (1-16:0, 2-16:1) [Golgi membrane]. inositolphosphotransferase (PI (1-16:0, 2-16:1) MIPC-B' (C24)) (EC 2.-.-.-), encoded by IPT1.
- inositol phosphomannosylinositol phosphoceramide B' (C24) [Golgi] -> 1.31453 inositol phosphomannosylinositol phosphoceramide backbone [Golgi] + 0.284483 C18:0 chain [cytoplasm] + 0.368644 C24:0 chain [cytoplasm]. inositol phosphomannosylinositol phosphoceramide B' (C24) [Golgi] SLIME rxn, no gene assigned.
- inositol phosphomannosylinositol phosphoceramide B' (C24) [Golgi] <-> inositol phosphomannosylinositol phosphoceramide B' (C24) [endoplasmic reticulum]. M(IP)2C transport, no gene assigned.
- mannosylinositol phosphorylceramide B' (C24) [Golgi] + 1-phosphatidyl-1D-myo-inositol (1-16:1, 2-16:1) [Golgi membrane] -> inositol phosphomannosylinositol phosphoceramide B' (C24) [Golgi] + diglyceride (1-16:1, 2-16:1) [Golgi membrane]. inositolphosphotransferase (PI (1-16:1, 2-16:1) MIPC-B' (C24)) (EC 2.-.-.-), encoded by IPT1.
- mannosylinositol phosphorylceramide B' (C24) [Golgi] + 1-phosphatidyl-1D-myo-inositol (1-18:0, 2-16:1) [Golgi membrane] -> inositol phosphomannosylinositol phosphoceramide B' (C24) [Golgi] + diglyceride (1-18:0, 2-16:1) [Golgi membrane]. inositolphosphotransferase (PI (1-18:0, 2-16:1) MIPC-B' (C24)) (EC 2.-.-.-), encoded by IPT1.
- mannosylinositol phosphorylceramide B' (C24) [Golgi] + 1-phosphatidyl-1D-myo-inositol (1-18:1, 2-16:1) [Golgi membrane] -> inositol phosphomannosylinositol phosphoceramide B' (C24) [Golgi] + diglyceride (1-18:1, 2-16:1) [Golgi membrane]. inositolphosphotransferase (PI (1-18:1, 2-16:1) MIPC-B' (C24)) (EC 2.-.-.-), encoded by IPT1.
- mannosylinositol phosphorylceramide B' (C24) [Golgi] + 1-phosphatidyl-1D-myo-inositol (1-16:0, 2-18:1) [Golgi membrane] -> inositol phosphomannosylinositol phosphoceramide B' (C24) [Golgi] + diglyceride (1-16:0, 2-18:1) [Golgi membrane]. inositolphosphotransferase (PI (1-16:0, 2-18:1) MIPC-B' (C24)) (EC 2.-.-.-), encoded by IPT1.
- mannosylinositol phosphorylceramide B' (C24) [Golgi] + 1-phosphatidyl-1D-myo-inositol (1-16:1, 2-18:1) [Golgi membrane] -> inositol phosphomannosylinositol phosphoceramide B' (C24) [Golgi] + diglyceride (1-16:1, 2-18:1) [Golgi membrane]. inositolphosphotransferase (PI (1-16:1, 2-18:1) MIPC-B' (C24)) (EC 2.-.-.-), encoded by IPT1.
- mannosylinositol phosphorylceramide B' (C24) [Golgi] + 1-phosphatidyl-1D-myo-inositol (1-18:0, 2-18:1) [Golgi membrane] -> inositol phosphomannosylinositol phosphoceramide B' (C24) [Golgi] + diglyceride (1-18:0, 2-18:1) [Golgi membrane]. inositolphosphotransferase (PI (1-18:0, 2-18:1) MIPC-B' (C24)) (EC 2.-.-.-), encoded by IPT1.
- mannosylinositol phosphorylceramide B' (C24) [Golgi] + 1-phosphatidyl-1D-myo-inositol (1-18:1, 2-18:1) [Golgi membrane] -> inositol phosphomannosylinositol phosphoceramide B' (C24) [Golgi] + diglyceride (1-18:1, 2-18:1) [Golgi membrane]. inositolphosphotransferase (PI (1-18:1, 2-18:1) MIPC-B' (C24)) (EC 2.-.-.-), encoded by IPT1.
- mannosylinositol phosphorylceramide B' (C24) [Golgi] -> 1.07241 mannosylinositol phosphorylceramide backbone [Golgi] + 0.284483 C18:0 chain [cytoplasm] + 0.368644 C24:0 chain [cytoplasm]. mannosylinositol phosphorylceramide B' (C24) [Golgi] SLIME rxn, no gene assigned.
- mannosylinositol phosphorylceramide B' (C24) [Golgi] <-> mannosylinositol phosphorylceramide B' (C24) [endoplasmic reticulum]. MIPC transport, no gene assigned.
- GDP-alpha-D-mannose + inositol-P-ceramide B' (C26) -> GDP + mannosylinositol phosphorylceramide B' (C26) in the Golgi. MIPC synthase (EC 2.-.-.-, 2.4.-.-), encoded by (CSG2 and CSH1) or (CSG2 and SUR1).
- mannosylinositol phosphorylceramide B' (C26) [Golgi] + 1-phosphatidyl-1D-myo-inositol (1-16:0, 2-16:1) [Golgi membrane] -> inositol phosphomannosylinositol phosphoceramide B' (C26) [Golgi] + diglyceride (1-16:0, 2-16:1) [Golgi membrane]. inositolphosphotransferase (PI (1-16:0, 2-16:1) MIPC-B' (C26)) (EC 2.-.-.-), encoded by IPT1.
- inositol phosphomannosylinositol phosphoceramide B' (C26) [Golgi] -> 1.34258 inositol phosphomannosylinositol phosphoceramide backbone [Golgi] + 0.284483 C18:0 chain [cytoplasm] + 0.396698 C26:0 chain [cytoplasm]. inositol phosphomannosylinositol phosphoceramide B' (C26) [Golgi] SLIME rxn, no gene assigned.
- inositol phosphomannosylinositol phosphoceramide B' (C26) [Golgi] <-> inositol phosphomannosylinositol phosphoceramide B' (C26) [endoplasmic reticulum]. M(IP)2C transport, no gene assigned.
- mannosylinositol phosphorylceramide B' (C26) [Golgi] + 1-phosphatidyl-1D-myo-inositol (1-16:1, 2-16:1) [Golgi membrane] -> inositol phosphomannosylinositol phosphoceramide B' (C26) [Golgi] + diglyceride (1-16:1, 2-16:1) [Golgi membrane]. inositolphosphotransferase (PI (1-16:1, 2-16:1) MIPC-B' (C26)) (EC 2.-.-.-), encoded by IPT1.
- mannosylinositol phosphorylceramide B' (C26) [Golgi] + 1-phosphatidyl-1D-myo-inositol (1-18:0, 2-16:1) [Golgi membrane] -> inositol phosphomannosylinositol phosphoceramide B' (C26) [Golgi] + diglyceride (1-18:0, 2-16:1) [Golgi membrane]. inositolphosphotransferase (PI (1-18:0, 2-16:1) MIPC-B' (C26)) (EC 2.-.-.-), encoded by IPT1.
- mannosylinositol phosphorylceramide B' (C26) [Golgi] + 1-phosphatidyl-1D-myo-inositol (1-18:1, 2-16:1) [Golgi membrane] -> inositol phosphomannosylinositol phosphoceramide B' (C26) [Golgi] + diglyceride (1-18:1, 2-16:1) [Golgi membrane]. inositolphosphotransferase (PI (1-18:1, 2-16:1) MIPC-B' (C26)) (EC 2.-.-.-), encoded by IPT1.
- mannosylinositol phosphorylceramide B' (C26) [Golgi] + 1-phosphatidyl-1D-myo-inositol (1-16:0, 2-18:1) [Golgi membrane] -> inositol phosphomannosylinositol phosphoceramide B' (C26) [Golgi] + diglyceride (1-16:0, 2-18:1) [Golgi membrane]. inositolphosphotransferase (PI (1-16:0, 2-18:1) MIPC-B' (C26)) (EC 2.-.-.-), encoded by IPT1.
- mannosylinositol phosphorylceramide B' (C26) [Golgi] + 1-phosphatidyl-1D-myo-inositol (1-16:1, 2-18:1) [Golgi membrane] -> inositol phosphomannosylinositol phosphoceramide B' (C26) [Golgi] + diglyceride (1-16:1, 2-18:1) [Golgi membrane]. inositolphosphotransferase (PI (1-16:1, 2-18:1) MIPC-B' (C26)) (EC 2.-.-.-), encoded by IPT1.
- mannosylinositol phosphorylceramide B' (C26) [Golgi] + 1-phosphatidyl-1D-myo-inositol (1-18:0, 2-18:1) [Golgi membrane] -> inositol phosphomannosylinositol phosphoceramide B' (C26) [Golgi] + diglyceride (1-18:0, 2-18:1) [Golgi membrane]. inositolphosphotransferase (PI (1-18:0, 2-18:1) MIPC-B' (C26)) (EC 2.-.-.-), encoded by IPT1.
- mannosylinositol phosphorylceramide B' (C26) [Golgi] + 1-phosphatidyl-1D-myo-inositol (1-18:1, 2-18:1) [Golgi membrane] -> inositol phosphomannosylinositol phosphoceramide B' (C26) [Golgi] + diglyceride (1-18:1, 2-18:1) [Golgi membrane]. inositolphosphotransferase (PI (1-18:1, 2-18:1) MIPC-B' (C26)) (EC 2.-.-.-), encoded by IPT1.
- mannosylinositol phosphorylceramide B' (C26) [Golgi] -> 1.10046 mannosylinositol phosphorylceramide backbone [Golgi] + 0.284483 C18:0 chain [cytoplasm] + 0.396698 C26:0 chain [cytoplasm]. mannosylinositol phosphorylceramide B' (C26) [Golgi] SLIME rxn, no gene assigned.
- mannosylinositol phosphorylceramide B' (C26) [Golgi] <-> mannosylinositol phosphorylceramide B' (C26) [endoplasmic reticulum]. MIPC transport, no gene assigned.
- GDP-alpha-D-mannose + inositol-P-ceramide B (C24) -> GDP + mannosylinositol phosphorylceramide B (C24) in the Golgi. MIPC synthase (EC 2.-.-.-, 2.4.-.-), encoded by (CSG2 and CSH1) or (CSG2 and SUR1).
- mannosylinositol phosphorylceramide B (C24) [Golgi] + 1-phosphatidyl-1D-myo-inositol (1-16:0, 2-16:1) [Golgi membrane] -> inositol phosphomannosylinositol phosphoceramide B (C24) [Golgi] + diglyceride (1-16:0, 2-16:1) [Golgi membrane]. inositolphosphotransferase (PI (1-16:0, 2-16:1) MIPC-B (C24)) (EC 2.-.-.-), encoded by IPT1.
- inositol phosphomannosylinositol phosphoceramide B (C24) [Golgi] -> 1.31453 inositol phosphomannosylinositol phosphoceramide backbone [Golgi] + 0.284483 C18:0 chain [cytoplasm] + 0.368644 C24:0 chain [cytoplasm]. inositol phosphomannosylinositol phosphoceramide B (C24) [Golgi] SLIME rxn, no gene assigned.
- inositol phosphomannosylinositol phosphoceramide B (C24) [Golgi] <-> inositol phosphomannosylinositol phosphoceramide B (C24) [endoplasmic reticulum]. M(IP)2C transport, no gene assigned.
- mannosylinositol phosphorylceramide B (C24) [Golgi] + 1-phosphatidyl-1D-myo-inositol (1-16:1, 2-16:1) [Golgi membrane] -> inositol phosphomannosylinositol phosphoceramide B (C24) [Golgi] + diglyceride (1-16:1, 2-16:1) [Golgi membrane]. inositolphosphotransferase (PI (1-16:1, 2-16:1) MIPC-B (C24)) (EC 2.-.-.-), encoded by IPT1.
- mannosylinositol phosphorylceramide B (C24) [Golgi] + 1-phosphatidyl-1D-myo-inositol (1-18:0, 2-16:1) [Golgi membrane] -> inositol phosphomannosylinositol phosphoceramide B (C24) [Golgi] + diglyceride (1-18:0, 2-16:1) [Golgi membrane]. inositolphosphotransferase (PI (1-18:0, 2-16:1) MIPC-B (C24)) (EC 2.-.-.-), encoded by IPT1.
- mannosylinositol phosphorylceramide B (C24) [Golgi] + 1-phosphatidyl-1D-myo-inositol (1-18:1, 2-16:1) [Golgi membrane] -> inositol phosphomannosylinositol phosphoceramide B (C24) [Golgi] + diglyceride (1-18:1, 2-16:1) [Golgi membrane]. inositolphosphotransferase (PI (1-18:1, 2-16:1) MIPC-B (C24)) (EC 2.-.-.-), encoded by IPT1.
- mannosylinositol phosphorylceramide B (C24) [Golgi] + 1-phosphatidyl-1D-myo-inositol (1-16:0, 2-18:1) [Golgi membrane] -> inositol phosphomannosylinositol phosphoceramide B (C24) [Golgi] + diglyceride (1-16:0, 2-18:1) [Golgi membrane]. inositolphosphotransferase (PI (1-16:0, 2-18:1) MIPC-B (C24)) (EC 2.-.-.-), encoded by IPT1.